Cofactor and Prosthetic Group Biosynthesis in Faucicola osloensis
Subsystem of KBase model GCF_001553955.1, a genome-scale metabolic model of Faucicola osloensis. It holds 4 reactions and 3 genes.
The model file names no subsystems; reactions are grouped by the subsystem or pathway that their identifiers have in BiGG, VMH, KEGG or MetaCyc, so a group may be only a fragment of its pathway.

1. Biotin synthase, EC 2.8.1.6
   S-Adenosyl-L-methionine + S + Dethiobiotin -> L-Methionine + H+ + BIOT + 5'-Deoxyadenosine  (cytosol)
   Genes: bioB [AXE82_RS05470]

2. 2C-methyl-D-erythritol 2,4 cyclodiphosphate dehydratase
   NADH + H+ + 2-C-methyl-D-erythritol2-4-cyclodiphosphate -> H2O + NAD + 1-Hydroxy-2-methyl-2-butenyl 4-diphosphate  (cytosol)
   Genes: ispG [AXE82_RS01825]

3. thiazole phosphate synthesis
   ATP + L-Tyrosine + L-Cysteine + 1-deoxy-D-xylulose5-phosphate -> H2O + CO2 + PPi + AMP + L-Alanine + 2 H+ + 4-Methyl-5--2-phosphoethyl-thiazole + 4-Hydroxy-benzylalcohol  (cytosol)
   Genes: AXE82_RS04020

4. S-adenosylmethione:2-demethylmenaquinone methyltransferase
   S-Adenosyl-L-methionine + 2-Demethylmenaquinone 8 -> S-Adenosyl-homocysteine + H+ + Menaquinone 8  (cytosol)

Genes: bioB, ispG, AXE82_RS04020